Pathway: Fatty acid metabolism - Christiangramia flava
KEGG pathway gfl01212
Organism: Christiangramia flava (Prokaryotes > Bacteria > Bacteroidota > Christiangramia)
Projected from a reference pathway through KEGG orthologs, so not all of it need apply to this organism.
Class: Pathway map

Fatty acid biosynthesis, elongation (module M00083, complete in this genome):
1. Acetyl-[acyl-carrier protein] + Malonyl-[acyl-carrier protein] => Acetoacetyl-[acp]. Acetyl-[acyl-carrier protein] + Malonyl-[acyl-carrier protein] <=> Acetoacetyl-[acp] + CO2 + Acyl-carrier protein (R04355, EC 2.3.1.179, 2.3.1.41). Catalysed by 3-oxoacyl-[acyl-carrier-protein] synthase I: GRFL_3334; 3-oxoacyl-[acyl-carrier-protein] synthase II: GRFL_1492, GRFL_3331.
2. Acetoacetyl-[acp] => (3R)-3-Hydroxybutanoyl-[acyl-carrier protein]. (3R)-3-Hydroxybutanoyl-[acyl-carrier protein] + NADP+ <=> Acetoacetyl-[acp] + NADPH + H+ (R04533, EC 1.1.1.100). Catalysed by 3-oxoacyl-[acyl-carrier protein] reductase: GRFL_3338, GRFL_3496.
3. (3R)-3-Hydroxybutanoyl-[acyl-carrier protein] => But-2-enoyl-[acyl-carrier protein]. (3R)-3-Hydroxybutanoyl-[acyl-carrier protein] <=> But-2-enoyl-[acyl-carrier protein] + H2O (R04428, EC 4.2.1.59). Catalysed by 3-hydroxyacyl-[acyl-carrier-protein] dehydratase: GRFL_3326; UDP-3-O-[3-hydroxymyristoyl] N-acetylglucosamine deacetylase / 3-hydroxyacyl-[acyl-carrier-protein] dehydratase: GRFL_3504.
4. But-2-enoyl-[acyl-carrier protein] => Butyryl-[acp]. Butyryl-[acp] + NAD+ <=> But-2-enoyl-[acyl-carrier protein] + NADH + H+ (R04429, EC 1.3.1.9). Catalysed by enoyl-[acyl-carrier protein] reductase I: GRFL_0419; enoyl-[acyl-carrier protein] reductase II: GRFL_2587. Alternatively: Butyryl-[acp] + NADP+ <=> But-2-enoyl-[acyl-carrier protein] + NADPH + H+ (R04430, EC 1.3.1.10). Catalysed by enoyl-[acyl-carrier protein] reductase I: GRFL_0419.
5. Butyryl-[acp] + Malonyl-[acyl-carrier protein] => 3-Oxohexanoyl-[acp]. Butyryl-[acp] + Malonyl-[acyl-carrier protein] <=> 3-Oxohexanoyl-[acp] + CO2 + Acyl-carrier protein (R04952, EC 2.3.1.179, 2.3.1.41). Catalysed by 3-oxoacyl-[acyl-carrier-protein] synthase I: GRFL_3334; 3-oxoacyl-[acyl-carrier-protein] synthase II: GRFL_1492, GRFL_3331.
6. 3-Oxohexanoyl-[acp] => (3R)-3-Hydroxyhexanoyl-[acyl-carrier protein]. (3R)-3-Hydroxyhexanoyl-[acyl-carrier protein] + NADP+ <=> 3-Oxohexanoyl-[acp] + NADPH + H+ (R04953, EC 1.1.1.100). Catalysed by 3-oxoacyl-[acyl-carrier protein] reductase: GRFL_3338, GRFL_3496.
7. (3R)-3-Hydroxyhexanoyl-[acyl-carrier protein] => trans-Hex-2-enoyl-[acp]. (3R)-3-Hydroxyhexanoyl-[acyl-carrier protein] <=> trans-Hex-2-enoyl-[acp] + H2O (R04954, EC 4.2.1.59). Catalysed by 3-hydroxyacyl-[acyl-carrier-protein] dehydratase: GRFL_3326; UDP-3-O-[3-hydroxymyristoyl] N-acetylglucosamine deacetylase / 3-hydroxyacyl-[acyl-carrier-protein] dehydratase: GRFL_3504.
8. trans-Hex-2-enoyl-[acp] => Hexanoyl-[acp]. Hexanoyl-[acp] + NAD+ <=> trans-Hex-2-enoyl-[acp] + NADH + H+ (R04955, EC 1.3.1.9). Catalysed by enoyl-[acyl-carrier protein] reductase I: GRFL_0419; enoyl-[acyl-carrier protein] reductase II: GRFL_2587. Alternatively: Hexanoyl-[acp] + NADP+ <=> trans-Hex-2-enoyl-[acp] + NADPH + H+ (R04956, EC 1.3.1.10). Catalysed by enoyl-[acyl-carrier protein] reductase I: GRFL_0419.
9. Hexanoyl-[acp] + Malonyl-[acyl-carrier protein] => 3-Oxooctanoyl-[acp]. Hexanoyl-[acp] + Malonyl-[acyl-carrier protein] <=> 3-Oxooctanoyl-[acp] + CO2 + Acyl-carrier protein (R04957, EC 2.3.1.179, 2.3.1.41). Catalysed by 3-oxoacyl-[acyl-carrier-protein] synthase I: GRFL_3334; 3-oxoacyl-[acyl-carrier-protein] synthase II: GRFL_1492, GRFL_3331.
10. 3-Oxooctanoyl-[acp] => (3R)-3-Hydroxyoctanoyl-[acyl-carrier protein]. (3R)-3-Hydroxyoctanoyl-[acyl-carrier protein] + NADP+ <=> 3-Oxooctanoyl-[acp] + NADPH + H+ (R04536, EC 1.1.1.100). Catalysed by 3-oxoacyl-[acyl-carrier protein] reductase: GRFL_3338, GRFL_3496.
11. (3R)-3-Hydroxyoctanoyl-[acyl-carrier protein] => trans-Oct-2-enoyl-[acp]. (3R)-3-Hydroxyoctanoyl-[acyl-carrier protein] <=> trans-Oct-2-enoyl-[acp] + H2O (R04537, EC 4.2.1.59). Catalysed by 3-hydroxyacyl-[acyl-carrier-protein] dehydratase: GRFL_3326; UDP-3-O-[3-hydroxymyristoyl] N-acetylglucosamine deacetylase / 3-hydroxyacyl-[acyl-carrier-protein] dehydratase: GRFL_3504.
12. trans-Oct-2-enoyl-[acp] => Octanoyl-[acp]. Octanoyl-[acp] + NAD+ <=> trans-Oct-2-enoyl-[acp] + NADH + H+ (R04958, EC 1.3.1.9). Catalysed by enoyl-[acyl-carrier protein] reductase I: GRFL_0419; enoyl-[acyl-carrier protein] reductase II: GRFL_2587. Alternatively: Octanoyl-[acp] + NADP+ <=> trans-Oct-2-enoyl-[acp] + NADPH + H+ (R04959, EC 1.3.1.10). Catalysed by enoyl-[acyl-carrier protein] reductase I: GRFL_0419.
13. Octanoyl-[acp] + Malonyl-[acyl-carrier protein] => 3-Oxodecanoyl-[acp]. Octanoyl-[acp] + Malonyl-[acyl-carrier protein] <=> 3-Oxodecanoyl-[acp] + CO2 + Acyl-carrier protein (R04960, EC 2.3.1.179, 2.3.1.41). Catalysed by 3-oxoacyl-[acyl-carrier-protein] synthase I: GRFL_3334; 3-oxoacyl-[acyl-carrier-protein] synthase II: GRFL_1492, GRFL_3331.
14. 3-Oxodecanoyl-[acp] => (3R)-3-Hydroxydecanoyl-[acyl-carrier protein]. (3R)-3-Hydroxydecanoyl-[acyl-carrier protein] + NADP+ <=> 3-Oxodecanoyl-[acp] + NADPH (R04534, EC 1.1.1.100). Catalysed by 3-oxoacyl-[acyl-carrier protein] reductase: GRFL_3338, GRFL_3496.
15. (3R)-3-Hydroxydecanoyl-[acyl-carrier protein] => trans-Dec-2-enoyl-[acp]. (3R)-3-Hydroxydecanoyl-[acyl-carrier protein] <=> trans-Dec-2-enoyl-[acp] + H2O (R04535, EC 4.2.1.59). Catalysed by 3-hydroxyacyl-[acyl-carrier-protein] dehydratase: GRFL_3326; UDP-3-O-[3-hydroxymyristoyl] N-acetylglucosamine deacetylase / 3-hydroxyacyl-[acyl-carrier-protein] dehydratase: GRFL_3504.
16. trans-Dec-2-enoyl-[acp] => Decanoyl-[acp]. Decanoyl-[acp] + NAD+ <=> trans-Dec-2-enoyl-[acp] + NADH + H+ (R04961, EC 1.3.1.9). Catalysed by enoyl-[acyl-carrier protein] reductase I: GRFL_0419; enoyl-[acyl-carrier protein] reductase II: GRFL_2587. Alternatively: Decanoyl-[acp] + NADP+ <=> trans-Dec-2-enoyl-[acp] + NADPH + H+ (R04962, EC 1.3.1.10). Catalysed by enoyl-[acyl-carrier protein] reductase I: GRFL_0419.
17. Decanoyl-[acp] + Malonyl-[acyl-carrier protein] => 3-Oxododecanoyl-[acp]. Decanoyl-[acp] + Malonyl-[acyl-carrier protein] <=> 3-Oxododecanoyl-[acp] + CO2 + Acyl-carrier protein (R04963, EC 2.3.1.179, 2.3.1.41). Catalysed by 3-oxoacyl-[acyl-carrier-protein] synthase I: GRFL_3334; 3-oxoacyl-[acyl-carrier-protein] synthase II: GRFL_1492, GRFL_3331.
18. 3-Oxododecanoyl-[acp] => (3R)-3-Hydroxydodecanoyl-[acyl-carrier protein]. (3R)-3-Hydroxydodecanoyl-[acyl-carrier protein] + NADP+ <=> 3-Oxododecanoyl-[acp] + NADPH + H+ (R04964, EC 1.1.1.100). Catalysed by 3-oxoacyl-[acyl-carrier protein] reductase: GRFL_3338, GRFL_3496.
19. (3R)-3-Hydroxydodecanoyl-[acyl-carrier protein] => trans-Dodec-2-enoyl-[acp]. (3R)-3-Hydroxydodecanoyl-[acyl-carrier protein] <=> trans-Dodec-2-enoyl-[acp] + H2O (R04965, EC 4.2.1.59). Catalysed by 3-hydroxyacyl-[acyl-carrier-protein] dehydratase: GRFL_3326; UDP-3-O-[3-hydroxymyristoyl] N-acetylglucosamine deacetylase / 3-hydroxyacyl-[acyl-carrier-protein] dehydratase: GRFL_3504.
20. trans-Dodec-2-enoyl-[acp] => Dodecanoyl-[acyl-carrier protein]. Dodecanoyl-[acyl-carrier protein] + NAD+ <=> trans-Dodec-2-enoyl-[acp] + NADH + H+ (R04724, EC 1.3.1.9). Catalysed by enoyl-[acyl-carrier protein] reductase I: GRFL_0419; enoyl-[acyl-carrier protein] reductase II: GRFL_2587. Alternatively: Dodecanoyl-[acyl-carrier protein] + NADP+ <=> trans-Dodec-2-enoyl-[acp] + NADPH + H+ (R04725, EC 1.3.1.10). Catalysed by enoyl-[acyl-carrier protein] reductase I: GRFL_0419.
21. Dodecanoyl-[acyl-carrier protein] + Malonyl-[acyl-carrier protein] => 3-Oxotetradecanoyl-[acp]. Dodecanoyl-[acyl-carrier protein] + Malonyl-[acyl-carrier protein] <=> 3-Oxotetradecanoyl-[acp] + CO2 + Acyl-carrier protein (R04726, EC 2.3.1.179, 2.3.1.41). Catalysed by 3-oxoacyl-[acyl-carrier-protein] synthase I: GRFL_3334; 3-oxoacyl-[acyl-carrier-protein] synthase II: GRFL_1492, GRFL_3331.
22. 3-Oxotetradecanoyl-[acp] => (3R)-3-Hydroxytetradecanoyl-[acyl-carrier protein]. (3R)-3-Hydroxytetradecanoyl-[acyl-carrier protein] + NADP+ <=> 3-Oxotetradecanoyl-[acp] + NADPH + H+ (R04566, EC 1.1.1.100). Catalysed by 3-oxoacyl-[acyl-carrier protein] reductase: GRFL_3338, GRFL_3496.
23. (3R)-3-Hydroxytetradecanoyl-[acyl-carrier protein] => trans-Tetradec-2-enoyl-[acp]. (3R)-3-Hydroxytetradecanoyl-[acyl-carrier protein] <=> trans-Tetradec-2-enoyl-[acp] + H2O (R04568, EC 4.2.1.59). Catalysed by 3-hydroxyacyl-[acyl-carrier-protein] dehydratase: GRFL_3326; UDP-3-O-[3-hydroxymyristoyl] N-acetylglucosamine deacetylase / 3-hydroxyacyl-[acyl-carrier-protein] dehydratase: GRFL_3504.
24. trans-Tetradec-2-enoyl-[acp] => Tetradecanoyl-[acp]. Tetradecanoyl-[acp] + NAD+ <=> trans-Tetradec-2-enoyl-[acp] + NADH + H+ (R04966, EC 1.3.1.9). Catalysed by enoyl-[acyl-carrier protein] reductase I: GRFL_0419; enoyl-[acyl-carrier protein] reductase II: GRFL_2587. Alternatively: Tetradecanoyl-[acp] + NADP+ <=> trans-Tetradec-2-enoyl-[acp] + NADPH + H+ (R04967, EC 1.3.1.10). Catalysed by enoyl-[acyl-carrier protein] reductase I: GRFL_0419.
25. Tetradecanoyl-[acp] + Malonyl-[acyl-carrier protein] => 3-Oxohexadecanoyl-[acp]. Tetradecanoyl-[acp] + Malonyl-[acyl-carrier protein] <=> 3-Oxohexadecanoyl-[acp] + CO2 + Acyl-carrier protein (R04968, EC 2.3.1.179, 2.3.1.41). Catalysed by 3-oxoacyl-[acyl-carrier-protein] synthase I: GRFL_3334; 3-oxoacyl-[acyl-carrier-protein] synthase II: GRFL_1492, GRFL_3331.
26. 3-Oxohexadecanoyl-[acp] => (3R)-3-Hydroxypalmitoyl-[acyl-carrier protein]. (3R)-3-Hydroxypalmitoyl-[acyl-carrier protein] + NADP+ <=> 3-Oxohexadecanoyl-[acp] + NADPH + H+ (R04543, EC 1.1.1.100). Catalysed by 3-oxoacyl-[acyl-carrier protein] reductase: GRFL_3338, GRFL_3496.
27. (3R)-3-Hydroxypalmitoyl-[acyl-carrier protein] => trans-Hexadec-2-enoyl-[acp]. (3R)-3-Hydroxypalmitoyl-[acyl-carrier protein] <=> trans-Hexadec-2-enoyl-[acp] + H2O (R04544, EC 4.2.1.59). Catalysed by 3-hydroxyacyl-[acyl-carrier-protein] dehydratase: GRFL_3326; UDP-3-O-[3-hydroxymyristoyl] N-acetylglucosamine deacetylase / 3-hydroxyacyl-[acyl-carrier-protein] dehydratase: GRFL_3504.
28. trans-Hexadec-2-enoyl-[acp] => Hexadecanoyl-[acp]. Hexadecanoyl-[acp] + NAD+ <=> trans-Hexadec-2-enoyl-[acp] + NADH + H+ (R04969, EC 1.3.1.9). Catalysed by enoyl-[acyl-carrier protein] reductase I: GRFL_0419; enoyl-[acyl-carrier protein] reductase II: GRFL_2587. Alternatively: Hexadecanoyl-[acp] + NADP+ <=> trans-Hexadec-2-enoyl-[acp] + NADPH + H+ (R04970, EC 1.3.1.10). Catalysed by enoyl-[acyl-carrier protein] reductase I: GRFL_0419.

Fatty acid biosynthesis, initiation (module M00082, complete in this genome):
1. Acetyl-CoA => Malonyl-CoA. ATP + Acetyl-CoA + HCO3- <=> ADP + Orthophosphate + Malonyl-CoA (R00742, EC 6.4.1.2). Catalysed by acetyl-CoA carboxylase, biotin carboxylase subunit: GRFL_1455; acetyl-CoA carboxylase carboxyl transferase subunit alpha: GRFL_0468; acetyl-CoA carboxylase carboxyl transferase subunit beta: GRFL_2196; acetyl-CoA carboxylase biotin carboxyl carrier protein: GRFL_1454.
2. Malonyl-CoA => Malonyl-[acyl-carrier protein]. Malonyl-CoA + Acyl-carrier protein <=> CoA + Malonyl-[acyl-carrier protein] (R01626, EC 2.3.1.39). Catalysed by [acyl-carrier-protein] S-malonyltransferase: GRFL_2061.
3. From the substrate of step 1: Acetyl-CoA => Acetyl-[acyl-carrier protein]. Reaction R01624. No gene is listed for this step.
4. Acetyl-[acyl-carrier protein] + Malonyl-[acyl-carrier protein] => Acetoacetyl-[acp]. Reaction R04355 (GRFL_3334, GRFL_1492, GRFL_3331), as in step 1 of module M00083.
  Alternative to steps 3-4: Acetyl-CoA + Malonyl-[acyl-carrier protein] => Acetoacetyl-[acp]. Acetyl-CoA + Malonyl-[acyl-carrier protein] <=> Acetoacetyl-[acp] + CoA + CO2 (R10707, EC 2.3.1.180). Catalysed by 3-oxoacyl-[acyl-carrier-protein] synthase III: GRFL_0827, GRFL_1453, GRFL_2476.

Further reactions:
  (S)-3-Hydroxyhexadecanoyl-CoA <=> 3-Oxopalmitoyl-CoA. (S)-3-Hydroxyhexadecanoyl-CoA + NAD+ <=> 3-Oxopalmitoyl-CoA + NADH + H+ (R04737, EC 1.1.1.35). Catalysed by 3-hydroxyacyl-CoA dehydrogenase: GRFL_2929.
  3-Oxopalmitoyl-CoA <=> Tetradecanoyl-CoA + Acetyl-CoA. Tetradecanoyl-CoA + Acetyl-CoA <=> CoA + 3-Oxopalmitoyl-CoA (R03991, EC 2.3.1.16). Catalysed by acetyl-CoA acyltransferase: GRFL_2927.
  (S)-3-Hydroxytetradecanoyl-CoA <=> 3-Oxotetradecanoyl-CoA. (S)-3-Hydroxytetradecanoyl-CoA + NAD+ <=> 3-Oxotetradecanoyl-CoA + NADH (R04739, EC 1.1.1.35). Catalysed by 3-hydroxyacyl-CoA dehydrogenase: GRFL_2929.
  3-Oxotetradecanoyl-CoA <=> Lauroyl-CoA + Acetyl-CoA. Lauroyl-CoA + Acetyl-CoA <=> CoA + 3-Oxotetradecanoyl-CoA (R03858, EC 2.3.1.16). Catalysed by acetyl-CoA acyltransferase: GRFL_2927.
  (S)-3-Hydroxydodecanoyl-CoA <=> 3-Oxododecanoyl-CoA. (S)-3-Hydroxydodecanoyl-CoA + NAD+ <=> 3-Oxododecanoyl-CoA + NADH + H+ (R04741, EC 1.1.1.35). Catalysed by 3-hydroxyacyl-CoA dehydrogenase: GRFL_2929.
  3-Oxododecanoyl-CoA <=> Decanoyl-CoA + Acetyl-CoA. Decanoyl-CoA + Acetyl-CoA <=> CoA + 3-Oxododecanoyl-CoA (R04742, EC 2.3.1.16). Catalysed by acetyl-CoA acyltransferase: GRFL_2927.
  (S)-Hydroxydecanoyl-CoA <=> 3-Oxodecanoyl-CoA. (S)-Hydroxydecanoyl-CoA + NAD+ <=> 3-Oxodecanoyl-CoA + NADH + H+ (R04743, EC 1.1.1.35). Catalysed by 3-hydroxyacyl-CoA dehydrogenase: GRFL_2929.
  3-Oxodecanoyl-CoA <=> Octanoyl-CoA + Acetyl-CoA. Octanoyl-CoA + Acetyl-CoA <=> CoA + 3-Oxodecanoyl-CoA (R03778, EC 2.3.1.16). Catalysed by acetyl-CoA acyltransferase: GRFL_2927.
  (S)-3-Hydroxyoctanoyl-CoA <=> 3-Oxooctanoyl-CoA. (S)-3-Hydroxyoctanoyl-CoA + NAD+ <=> 3-Oxooctanoyl-CoA + NADH + H+ (R04745, EC 1.1.1.35). Catalysed by 3-hydroxyacyl-CoA dehydrogenase: GRFL_2929.
  3-Oxooctanoyl-CoA <=> Hexanoyl-CoA + Acetyl-CoA. Hexanoyl-CoA + Acetyl-CoA <=> CoA + 3-Oxooctanoyl-CoA (R04747, EC 2.3.1.16). Catalysed by acetyl-CoA acyltransferase: GRFL_2927.
  (S)-Hydroxyhexanoyl-CoA <=> 3-Oxohexanoyl-CoA. (S)-Hydroxyhexanoyl-CoA + NAD+ <=> 3-Oxohexanoyl-CoA + NADH + H+ (R04748, EC 1.1.1.35). Catalysed by 3-hydroxyacyl-CoA dehydrogenase: GRFL_2929.
  3-Oxohexanoyl-CoA <=> Butanoyl-CoA + Acetyl-CoA. Acetyl-CoA + Butanoyl-CoA <=> CoA + 3-Oxohexanoyl-CoA (R01177, EC 2.3.1.16, 2.3.1.9). Catalysed by acetyl-CoA C-acetyltransferase: GRFL_3196; acetyl-CoA acyltransferase: GRFL_2927.
  (S)-3-Hydroxybutanoyl-CoA <=> Acetoacetyl-CoA. (S)-3-Hydroxybutanoyl-CoA + NAD+ <=> Acetoacetyl-CoA + NADH + H+ (R01975, EC 1.1.1.35). Catalysed by 3-hydroxyacyl-CoA dehydrogenase: GRFL_2929.
  Acetoacetyl-CoA <=> Acetyl-CoA. 2 Acetyl-CoA <=> CoA + Acetoacetyl-CoA (R00238, EC 2.3.1.16, 2.3.1.9). Catalysed by acetyl-CoA C-acetyltransferase: GRFL_3196; acetyl-CoA acyltransferase: GRFL_2927.
  Hexadecanoic acid => Palmitoyl-CoA. ATP + Hexadecanoic acid + CoA <=> AMP + Palmitoyl-CoA + Diphosphate (R01280, EC 6.2.1.3). Catalysed by long-chain-fatty-acid---CoA ligase: GRFL_2931.
  Hexadecanoyl-[acp] => 3-Oxostearoyl-[acp]. Hexadecanoyl-[acp] + Malonyl-[acyl-carrier protein] <=> 3-Oxostearoyl-[acp] + Acyl-carrier protein + CO2 (R07762, EC 2.3.1.179, 2.3.1.41). Catalysed by 3-oxoacyl-[acyl-carrier-protein] synthase I: GRFL_3334; 3-oxoacyl-[acyl-carrier-protein] synthase II: GRFL_1492, GRFL_3331.
  3-Oxostearoyl-[acp] => (3R)-3-Hydroxyoctadecanoyl-[acyl-carrier protein]. 3-Oxostearoyl-[acp] + NADPH + H+ <=> (3R)-3-Hydroxyoctadecanoyl-[acyl-carrier protein] + NADP+ (R07763, EC 1.1.1.100). Catalysed by 3-oxoacyl-[acyl-carrier protein] reductase: GRFL_3338, GRFL_3496.
  (3R)-3-Hydroxyoctadecanoyl-[acyl-carrier protein] => (2E)-Octadecenoyl-[acp]. (3R)-3-Hydroxyoctadecanoyl-[acyl-carrier protein] <=> (2E)-Octadecenoyl-[acp] + H2O (R07764, EC 2.3.1.-, 4.2.1.-). Catalysed by 3-hydroxyacyl-[acyl-carrier-protein] dehydratase: GRFL_3326.
  (2E)-Octadecenoyl-[acp] => Octadecanoyl-[acyl-carrier protein]. (2E)-Octadecenoyl-[acp] + NADH + H+ <=> Octadecanoyl-[acyl-carrier protein] + NAD+ (R07765, EC 1.3.1.9). Catalysed by enoyl-[acyl-carrier protein] reductase I: GRFL_0419; enoyl-[acyl-carrier protein] reductase II: GRFL_2587.
  Links Octadecanoyl-[acyl-carrier protein] and Oleoyl-[acyl-carrier protein]. Octadecanoyl-[acyl-carrier protein] + 2 Reduced ferredoxin + Oxygen + 2 H+ <=> Oleoyl-[acyl-carrier protein] + 2 Oxidized ferredoxin + 2 H2O (R03370, EC 1.14.19.2). Catalysed by acyl-[acyl-carrier protein] desaturase: GRFL_1514.

Modules complete in this genome:
  beta-Oxidation, acyl-CoA synthesis (M00086)
  Fatty acid biosynthesis, initiation (M00082)
  Fatty acid biosynthesis, elongation (M00083)

Related pathways:
  Citrate cycle (TCA cycle)
